L_lactis_310 (DriesClose/Validation-PaRMMoSaHN): avenanthramide biosynthesis
Organism: an organism or community that the file does not name
3 reactions and 1 gene.

1. S-Adenosyl-L-methionine:caffeoyl-CoA 3-O-methyltransferase, EC 2.1.1.104
   S-Adenosyl-L-methionine + Caffeoyl-CoA <-> H+ + S-Adenosyl-homocysteine + Feruloyl-CoA  (cytosol)
   Genes: MAHDIM_09730
   KEGG R01942; MetaNetX MNXR107243

2. S-adenosyl-L-methionine:caffeoyl-CoA 3-O-methyltransferase, EC 2.1.1.104
   S-Adenosyl-L-methionine + 5-Hydroxyferuloyl-CoA <-> 2 H+ + S-Adenosyl-homocysteine + Sinapoyl-CoA  (cytosol)
   Genes: MAHDIM_09730
   KEGG R06578; MetaNetX MNXR110365

3. Ferulate:CoA ligase (AMP-forming), EC 6.2.1.34
   ATP + CoA + Ferulate -> PPi + H+ + AMP + Feruloyl-CoA  (cytosol)
   KEGG R02194; MetaNetX MNXR99582